One subsystem of AGORA2 Klebsiella pneumoniae subsp pneumoniae HS11286, a genome-scale metabolic model of Klebsiella pneumoniae subsp pneumoniae HS11286, version 2.01: 15 reactions and 23 genes.
Reactions are grouped by the subsystem they have in other AGORA2 strains.

reaction | equation | compartment | EC | gene rule | PMID
Amide hydrolase | Amide + Water ⇌ R total + Ammonium | cytoplasm | - | KPHS_26810 or KPHS_00990 or KPHS_00990 [YP_005224399.1] | -
cyclic 2,3-diphosphoglycerate synthase | 2,3-bisphosphonato-D-glycerate(5-) + ATP + proton ⇌ ADP + Cyclic 2,3-bisphospho-D-glycerate + hydrogenphosphate | cytoplasm | - | KPHS_41830 [YP_005228483.1] or KPHS_41830 | -
D-Glyceraldehyde 3-phosphate phosphatase | L-arginine + Glyceraldehyde 3-phosphate ⇌ proton + L-N2-(2-Carboxyethyl)arginine + hydrogenphosphate | cytoplasm | - | KPHS_47380 [YP_005229038.1] or KPHS_47380 | -
Carboxylic Acid Dissociation | Carbon dioxide + Water ⇌ proton + Bicarbonate | cytoplasm | 4.2.1.1 | KPHS_08610 or KPHS_05390 or KPHS_29950 or KPHS_08610 [YP_005225161.1] | -
Aminoacyl-tRNA Aminoacylhydrolase | N-Substituted-Aminoacyl-tRNA + Water → N-Substituted-Amino-Acid + tRNA | cytoplasm | 3.1.1.29 | KPHS_01620 | -
Peptide-L-Aspartate, 2-Oxoglutarate:Oxygen Oxidoreductase (3-Hydroxylating) | Peptide-L-Aspartate + 2-Oxoglutarate + O2 → Peptide-3-Hydroxy-L-Aspartate + Carbon dioxide + Succinate | cytoplasm | 1.14.11.16 | KPHS_38060 [YP_005228106.1] | -
2-Oxo-acid carboxy-lyase | 2-Oxocarboxylate + proton ⇌ Aldehyde + Carbon dioxide | cytoplasm | - | KPHS_38120 | -
primary_alcohol:NAD+ oxidoreductase | Primary alcohol + Nicotinamide adenine dinucleotide ⇌ Aldehyde + proton + Nicotinamide adenine dinucleotide - reduced | cytoplasm | - | KPHS_31950 or KPHS_51910 or KPHS_00580 [YP_005224358.1] or KPHS_50230 or KPHS_28230 [YP_005227123.1] or KPHS_28230 or KPHS_25580 or KPHS_05370 or KPHS_29940 | -
alcohol:NAD+ oxidoreductase | 2-Hydroxymethylnaphthalene + Nicotinamide adenine dinucleotide ⇌ 2-Naphthaldehyde + proton + Nicotinamide adenine dinucleotide - reduced | cytoplasm | - | KPHS_25580 or KPHS_28230 or KPHS_29940 or KPHS_05370 or KPHS_28230 [YP_005227123.1] or KPHS_50230 or KPHS_31950 or KPHS_51910 or KPHS_00580 [YP_005224358.1] | -
alcohol:NAD+ oxidoreductase | 1-Hydroxymethylnaphthalene + Nicotinamide adenine dinucleotide ⇌ 1-Naphthaldehyde + proton + Nicotinamide adenine dinucleotide - reduced | cytoplasm | - | KPHS_31950 or KPHS_00580 [YP_005224358.1] or KPHS_51910 or KPHS_50230 or KPHS_28230 [YP_005227123.1] or KPHS_28230 or KPHS_25580 or KPHS_05370 or KPHS_29940 | -
NAD+:peptide-diphthamide N-(ADP-D-ribosyl)transferase | Nicotinamide adenine dinucleotide + Peptide diphthamide ⇌ proton + Nicotinamide + Peptide N-(ADP-D-ribosyl)diphthamide | cytoplasm | - | KPHS_06910 or KPHS_06910 [YP_005224991.1] | -
Peroxidase (Multiple Substrates) | Hydrogen peroxide + methanol → formaldehyde + 2 Water | cytoplasm | 1.11.1.21, 1.11.1.6, 1.11.1.7 | KPHS_27750 or KPHS_21360 or KPHS_27750 | -
Secondary_alcohol:NAD+ oxidoreductase | Secondary alcohol + Nicotinamide adenine dinucleotide ⇌ proton + Ketone + Nicotinamide adenine dinucleotide - reduced | cytoplasm | - | KPHS_28230 [YP_005227123.1] or KPHS_50230 or KPHS_31950 or KPHS_51910 or KPHS_00580 [YP_005224358.1] or KPHS_25580 or KPHS_28230 or KPHS_29940 or KPHS_05370 | -
S-Adenosyl-L-Methionine:2- (3-Carboxy-3-Aminopropyl)-L-Histidine Methyltransferase | Peptide-2-[3-Carboxy-3-(Methylammonio)Propyl]-L-Histidine + S-Adenosyl-L-homocysteine + proton ⇌ Peptide-2-(3-Carboxy-3-Aminopropyl)-L-Histidine + S-Adenosyl-L-methionine | cytoplasm | 2.1.1.98 | KPHS_44060 [YP_005228706.1] | -
S-Adenosyl-L-methionine:tRNA (guanine-N1-)-methyltransferase | tRNA-Guanine + S-Adenosyl-L-methionine ⇌ S-Adenosyl-L-homocysteine + 4 proton + tRNA containing N1-methylguanine | cytoplasm | - | KPHS_01070 [YP_005224407.1] | -

Genes: KPHS_26810, KPHS_00990, KPHS_41830, KPHS_47380, KPHS_08610, KPHS_05390, KPHS_29950, KPHS_01620, KPHS_38060, KPHS_44060, KPHS_38120, KPHS_25580, KPHS_28230, KPHS_29940, KPHS_05370, KPHS_50230, KPHS_31950, KPHS_51910, KPHS_00580, KPHS_06910, KPHS_27750, KPHS_21360, KPHS_01070

Subsystem: Miscellaneous